One subsystem of EMBL GEMs Lactobacillus reuteri DSM 20016, a genome-scale metabolic model of Lactobacillus reuteri DSM 20016: 47 reactions and 7 genes.
The model file names no subsystems; reactions are grouped by the subsystem or pathway that their identifiers have in BiGG, VMH, KEGG or MetaCyc, so a group may be only a fragment of its pathway.

1. 2-acyl-glycerophospho-ethanolamine acyltransferase (n-C14:0)
   2-Acyl-sn-glycero-3-phosphoethanolamine (n-C14:0) + ATP + Tetradecanoate (n-C14:0) -> AMP + Phosphatidylethanolamine (ditetradecanoyl, n-C14:0) + Diphosphate  (cytosol)

2. 2-acyl-glycerophospho-ethanolamine acyltransferase (n-C14:1)
   2-Acyl-sn-glycero-3-phosphoethanolamine (n-C14:1) + ATP + Tetradecenoate (n-C14:1) -> AMP + Phosphatidylethanolamine (ditetradec-7-enoyl, n-C14:1) + Diphosphate  (cytosol)

3. 2-acyl-glycerophospho-ethanolamine acyltransferase (n-C16:0), EC 2.3.1.40
   2-Acyl-sn-glycero-3-phosphoethanolamine (n-C16:0) + ATP + Hexadecanoate (n-C16:0) -> AMP + Phosphatidylethanolamine (dihexadecanoyl, n-C16:0) + Diphosphate  (cytosol)

4. Aldose reductase (acetol)
   Acetol + H+ + NADH -> (R)-Propane-1,2-diol + NAD+  (cytosol)
   Genes: WP_003669325.1

5. Diacylglycerol kinase (n-C16:0), EC 2.7.1.107
   1,2-Diacyl-sn-glycerol (dihexadecanoyl, n-C16:0) + ATP -> ADP + H+ + 1,2-dihexadecanoyl-sn-glycerol 3-phosphate  (cytosol)
   Genes: WP_003668753.1

6. CDP-diacylglycerol synthetase (n-C16:0), EC 2.7.7.41
   CTP + H+ + 1,2-dihexadecanoyl-sn-glycerol 3-phosphate -> CDP-1,2-dihexadecanoylglycerol + Diphosphate  (cytosol)
   Genes: WP_011953421.1

7. CDPPT160
   CDP-1,2-dihexadecanoylglycerol + Myo-Inositol -> CMP + H+ + Phosphatidyl 1D myo inositol  (cytosol)

8. Lysophospholipase L2 (2-acylglycerophosphotidate, n-C18:1)
   2-octadec-11-enoyl-sn-glycerol 3-phosphate + H2O -> Glycerol 3-phosphate + 2 H+ + Octadecenoate (n-C18:1)  (cytosol)

9. Glycerol-3-phosphate acyltransferase (C12:0), EC 2.3.1.15
   Dodecanoyl-ACP (n-C12:0ACP) + Glycerol 3-phosphate -> 1-dodecanoyl-sn-glycerol 3-phosphate + Acyl carrier protein  (cytosol)
   Genes: WP_003668375.1

10. 1-tetradecanoyl-sn-glycerol 3-phosphate O-acyltransferase (n-C12:0), EC 2.3.1.51
   1-dodecanoyl-sn-glycerol 3-phosphate + Dodecanoyl-ACP (n-C12:0ACP) -> Acyl carrier protein + 1,2-didodecanoyl-sn-glycerol 3-phosphate  (cytosol)

11. CDP-diacylglycerol synthetase (n-C12:0), EC 2.7.7.41
   CTP + H+ + 1,2-didodecanoyl-sn-glycerol 3-phosphate -> CDP-1,2-didodecanoylglycerol + Diphosphate  (cytosol)
   Genes: WP_011953421.1

12. Phosphatidylserine syntase (n-C12:0), EC 2.7.8.8
   CDP-1,2-didodecanoylglycerol + L-Serine -> CMP + H+ + Phosphatidylserine (didodecanoyl, n-C12:0)  (cytosol)

13. Phosphatidylserine decarboxylase (n-C12:0), EC 4.1.1.65
   H+ + Phosphatidylserine (didodecanoyl, n-C12:0) -> CO2 + Phosphatidylethanolamine (didodecanoyl, n-C12:0)  (cytosol)

14. Glycerol-3-phosphate acyltransferase (C16:0), EC 2.3.1.15
   Glycerol 3-phosphate + Palmitoyl-ACP (n-C16:0ACP) -> 1-hexadecanoyl-sn-glycerol 3-phosphate + Acyl carrier protein  (cytosol)
   Genes: WP_003666074.1 or WP_003668375.1

15. 1-hexadecanoyl-sn-glycerol 3-phosphate O-acyltransferase (n-C16:0), EC 2.3.1.51
   1-hexadecanoyl-sn-glycerol 3-phosphate + Palmitoyl-ACP (n-C16:0ACP) -> Acyl carrier protein + 1,2-dihexadecanoyl-sn-glycerol 3-phosphate  (cytosol)

16. Glycerol-3-phosphate acyltransferase (C16:1), EC 2.3.1.15
   Glycerol 3-phosphate + Cis-hexadec-9-enoyl-[acyl-carrier protein] (n-C16:1) -> 1-hexadec-9-enoyl-sn-glycerol 3-phosphate + Acyl carrier protein  (cytosol)
   Genes: WP_003666074.1 or WP_003668375.1

17. 1-hexadec-7-enoyl-sn-glycerol 3-phosphate O-acyltransferase (n-C16:1), EC 2.3.1.51
   1-hexadec-9-enoyl-sn-glycerol 3-phosphate + Cis-hexadec-9-enoyl-[acyl-carrier protein] (n-C16:1) -> Acyl carrier protein + 1,2-dihexadec-9-enoyl-sn-glycerol 3-phosphate  (cytosol)

18. CDP-diacylglycerol synthetase (n-C16:1), EC 2.7.7.41
   CTP + H+ + 1,2-dihexadec-9-enoyl-sn-glycerol 3-phosphate -> CDP-1,2-dihexadec-9-enoylglycerol + Diphosphate  (cytosol)
   Genes: WP_011953421.1

19. Phosphatidylserine syntase (n-C16:1), EC 2.7.8.8
   CDP-1,2-dihexadec-9-enoylglycerol + L-Serine -> CMP + H+ + Phosphatidylserine (dihexadec-9-enoyl, n-C16:1)  (cytosol)

20. Phosphatidylserine decarboxylase (n-C16:1), EC 4.1.1.65
   H+ + Phosphatidylserine (dihexadec-9-enoyl, n-C16:1) -> CO2 + Phosphatidylethanolamine (dihexadec-9enoyl, n-C16:1)  (cytosol)

21. Phosphatidate phosphatase (n-C16:1)
   H2O + 1,2-dihexadec-9-enoyl-sn-glycerol 3-phosphate -> 1,2-Diacyl-sn-glycerol (dihexadec-9-enoyl, n-C16:1) + Phosphate  (cytosol)

22. Diacylglycerol kinase (n-C16:1)
   1,2-Diacyl-sn-glycerol (dihexadec-9-enoyl, n-C16:1) + ATP -> ADP + H+ + 1,2-dihexadec-9-enoyl-sn-glycerol 3-phosphate  (cytosol)
   Genes: WP_003668753.1

23. Glycerol-3-phosphate acyltransferase (C18:0), EC 2.3.1.15
   Glycerol 3-phosphate + Octadecanoyl-ACP (n-C18:0ACP) -> 1-octadecanoyl-sn-glycerol 3-phosphate + Acyl carrier protein  (cytosol)
   Genes: WP_003666074.1 or WP_003668375.1

24. 1-octadecanoyl-sn-glycerol 3-phosphate O-acyltransferase (n-C18:0), EC 2.3.1.51
   1-octadecanoyl-sn-glycerol 3-phosphate + Octadecanoyl-ACP (n-C18:0ACP) -> Acyl carrier protein + 1,2-dioctadecanoyl-sn-glycerol 3-phosphate  (cytosol)

25. CDP-diacylglycerol synthetase (n-C18:0), EC 2.7.7.41
   CTP + H+ + 1,2-dioctadecanoyl-sn-glycerol 3-phosphate -> CDP-1,2-dioctadecanoylglycerol + Diphosphate  (cytosol)
   Genes: WP_011953421.1

26. Phosphatidylserine syntase (n-C18:0), EC 2.7.8.8
   CDP-1,2-dioctadecanoylglycerol + L-Serine -> CMP + H+ + Phosphatidylserine (dioctadecanoyl, n-C18:0)  (cytosol)

27. Phosphatidylserine decarboxylase (n-C18:0), EC 4.1.1.65
   H+ + Phosphatidylserine (dioctadecanoyl, n-C18:0) -> CO2 + Phosphatidylethanolamine (dioctadecanoyl, n-C18:0)  (cytosol)

28. Glycerol-3-phosphate acyltransferase (C18:1), EC 2.3.1.15
   Glycerol 3-phosphate + Cis-octadec-11-enoyl-[acyl-carrier protein] (n-C18:1) -> 1-octadec-11-enoyl-sn-glycerol 3-phosphate + Acyl carrier protein  (cytosol)
   Genes: WP_003666074.1 or WP_003668375.1

29. 1-octadec-7-enoyl-sn-glycerol 3-phosphate O-acyltransferase (n-C18:1), EC 2.3.1.51
   1-octadec-11-enoyl-sn-glycerol 3-phosphate + Cis-octadec-11-enoyl-[acyl-carrier protein] (n-C18:1) -> Acyl carrier protein + 1,2-dioctadec-11-enoyl-sn-glycerol 3-phosphate  (cytosol)

30. Phosphatidate phosphatase (n-C18:1)
   H2O + 1,2-dioctadec-11-enoyl-sn-glycerol 3-phosphate -> 1,2-Diacyl-sn-glycerol (dioctadec-11-enoyl, n-C18:1) + Phosphate  (cytosol)

31. Diacylglycerol kinase (n-C18:1)
   1,2-Diacyl-sn-glycerol (dioctadec-11-enoyl, n-C18:1) + ATP -> ADP + H+ + 1,2-dioctadec-11-enoyl-sn-glycerol 3-phosphate  (cytosol)
   Genes: WP_003668753.1

32. Glycerol-3-phosphate dehydrogenase (NAD), EC 1.1.1.94
   Glycerol 3-phosphate + NAD+ <-> Dihydroxyacetone phosphate + H+ + NADH  (cytosol)
   Genes: WP_003667443.1

33. Lysophospholipase L2 (2-acylglycerophosphoethanolamine, n-C12:0)
   2-Acyl-sn-glycero-3-phosphoethanolamine (n-C12:0) + H2O -> Dodecanoate (n-C12:0) + Sn-Glycero-3-phosphoethanolamine + H+  (cytosol)

34. Glycerophosphodiester phosphodiesterase (Glycerophosphoethanolamine), EC 3.1.4.46
   Sn-Glycero-3-phosphoethanolamine + H2O -> Ethanolamine + Glycerol 3-phosphate + H+  (cytosol)
   Genes: WP_003669589.1

35. Lysophospholipase L2 (2-acylglycerophosphoethanolamine, n-C16:1)
   2-Acyl-sn-glycero-3-phosphoethanolamine (n-C16:1) + H2O -> Sn-Glycero-3-phosphoethanolamine + H+ + Hexadecenoate (n-C16:1)  (cytosol)

36. Lysophospholipase L2 (2-acylglycerophosphoethanolamine, n-C18:0), EC 3.1.1.5
   2-Acyl-sn-glycero-3-phosphoethanolamine (n-C18:0) + H2O -> Sn-Glycero-3-phosphoethanolamine + H+ + Octadecanoate (n-C18:0)  (cytosol)

37. Phospholipase A1 (phosphatidate, n-C18:1) (periplasm)
   H2O + 1,2-dioctadec-11-enoyl-sn-glycerol 3-phosphate -> 2-octadec-11-enoyl-sn-glycerol 3-phosphate + Octadecenoate (n-C18:1)  (periplasm)

38. Phospholipase A1 (phosphatidylethanolamine, n-C12:0) (periplasm)
   H2O + Phosphatidylethanolamine (didodecanoyl, n-C12:0) -> 2-Acyl-sn-glycero-3-phosphoethanolamine (n-C12:0) + Dodecanoate (n-C12:0) + H+  (periplasm)

39. Phospholipase A1 (phosphatidylethanolamine, n-C14:0) (periplasm)
   H2O + Phosphatidylethanolamine (ditetradecanoyl, n-C14:0) -> 2-Acyl-sn-glycero-3-phosphoethanolamine (n-C14:0) + H+ + Tetradecanoate (n-C14:0)  (periplasm)

40. Phospholipase A1 (phosphatidylethanolamine, n-C14:1) (periplasm)
   H2O + Phosphatidylethanolamine (ditetradec-7-enoyl, n-C14:1) -> 2-Acyl-sn-glycero-3-phosphoethanolamine (n-C14:1) + H+ + Tetradecenoate (n-C14:1)  (periplasm)

41. Phospholipase A1 (phosphatidylethanolamine, n-C16:0) (periplasm), EC 3.1.1.32
   H2O + Phosphatidylethanolamine (dihexadecanoyl, n-C16:0) -> 2-Acyl-sn-glycero-3-phosphoethanolamine (n-C16:0) + H+ + Hexadecanoate (n-C16:0)  (periplasm)

42. Phospholipase A1 (phosphatidylethanolamine, n-C16:1) (periplasm)
   H2O + Phosphatidylethanolamine (dihexadec-9enoyl, n-C16:1) -> 2-Acyl-sn-glycero-3-phosphoethanolamine (n-C16:1) + H+ + Hexadecenoate (n-C16:1)  (periplasm)

43. Phospholipase A1 (phosphatidylethanolamine, n-C18:0) (periplasm), EC 3.1.1.32
   H2O + Phosphatidylethanolamine (dioctadecanoyl, n-C18:0) -> 2-Acyl-sn-glycero-3-phosphoethanolamine (n-C18:0) + H+ + Octadecanoate (n-C18:0)  (periplasm)

44. Phospholipase A2 (phosphatidate, n-C16:0) (periplasm), EC 3.1.1.4
   H2O + 1,2-dihexadecanoyl-sn-glycerol 3-phosphate -> 1-hexadecanoyl-sn-glycerol 3-phosphate + H+ + Hexadecanoate (n-C16:0)  (periplasm)

45. Lysophospholipase L1 (2-acylglycerophosphotidate, n-C16:0) (periplasm), EC 3.1.1.5
   1-hexadecanoyl-sn-glycerol 3-phosphate + H2O -> Glycerol 3-phosphate + H+ + Hexadecanoate (n-C16:0)  (periplasm)

46. Diacylglycerol kinase (n-C14:1)
   1,2-Diacyl-sn-glycerol (ditetradec-7-enoyl, n-C14:1) + ATP -> ADP + H+ + 1,2-ditetradec-7-enoyl-sn-glycerol 3-phosphate  (cytosol)
   Genes: WP_003668753.1

47. Phosphatidate phosphatase (n-C14:1)
   H2O + 1,2-ditetradec-7-enoyl-sn-glycerol 3-phosphate -> 1,2-Diacyl-sn-glycerol (ditetradec-7-enoyl, n-C14:1) + Phosphate  (cytosol)

Subsystem: Glycerophospholipid metabolism